1262889.0 (lanl/friendlyNets): Pentose and glucuronate interconversions
Organism: Eubacterium sp. CAG:38
13 reactions and 13 genes.
The model file names no subsystems; reactions are grouped by the subsystem or pathway that their identifiers have in BiGG, VMH, KEGG or MetaCyc, so a group may be only a fragment of its pathway.

1. UDP-glucose:NAD+ 6-oxidoreductase (rxn00211_c0), EC 1.1.1.22
   2 NAD + H2O + UDP-glucose <-> 2 NADH + UDPglucuronate + 3 H+  (cytosol)
   Genes: CDE37285.1

2. ATP:D-xylulose 5-phosphotransferase (rxn01199_c0), EC 2.7.1.17
   D-Lyxulose + ATP -> D-Xylulose5-phosphate + ADP + H+  (cytosol)
   Genes: CDE36111.1

3. ATP:D-ribulose 5-phosphotransferase (rxn01114_c0), EC 2.7.1.16, 2.7.1.47
   D-Ribulose + ATP -> ADP + H+ + D-Ribulose5-phosphate  (cytosol)
   Genes: CDE35625.1

4. 5-Dehydro-4-deoxy-D-glucuronate ketol-isomerase (rxn03043_c0), EC 5.3.1.17
   5-Dehydro-4-deoxy-D-glucuronate <-> 2,5-Diketo-3-deoxy-D-gluconate  (cytosol)
   Genes: CDE36658.1

5. 2-Dehydro-3-deoxy-D-gluconate:NAD+ 5-oxidoreductase (rxn01124_c0), EC 1.1.1.125, 1.1.1.127
   2-keto-3-deoxygluconate + NAD <-> NADH + H+ + 2,5-Diketo-3-deoxy-D-gluconate  (cytosol)
   Genes: CDE36061.1 or CDE36657.1

6. D-Galacturonate aldose-ketose-isomerase (rxn01457_c0), EC 5.3.1.12
   D-Galacturonate <-> D-Tagaturonate  (cytosol)
   Genes: CDE36791.1

7. D-Altronate:NAD+ 3-oxidoreductase (rxn01857_c0), EC 1.1.1.58
   D-Altronate + NAD <-> NADH + H+ + D-Tagaturonate  (cytosol)
   Genes: CDE36789.1

8. D-Galacturonate aldose-ketose-isomerase (rxn15293_c0), EC 5.3.1.12
   galacturonate <-> D-Tagaturonate  (cytosol)
   Genes: CDE36791.1

9. ATP:L-ribulose 5-phosphotransferase (rxn01763_c0), EC 2.7.1.16
   L-Ribulose + ATP -> L-ribulose-5-phosphate + ADP + H+  (cytosol)
   Genes: CDE35625.1

10. D-altronate hydro-lyase (2-dehydro-3-deoxy-D-gluconate-forming) (rxn01122_c0), EC 4.2.1.7
   D-Altronate -> H2O + 2-keto-3-deoxygluconate  (cytosol)
   Genes: CDE36788.1

11. D-Mannonate:NAD+ 5-oxidoreductase (rxn01775_c0), EC 1.1.1.57
   D-Mannonate + NAD <-> D-Fructuronate + NADH + H+  (cytosol)
   Genes: CDE35305.1 or CDE36904.1

12. D-glucuronate aldose-ketose-isomerase (rxn01080_c0), EC 5.3.1.12
   Glucuronate <-> D-Fructuronate  (cytosol)
   Genes: CDE36791.1

13. D-mannonate hydro-lyase (rxn03885_c0), EC 4.2.1.8
   D-Mannonate -> H2O + 2-keto-3-deoxygluconate  (cytosol)
   Genes: CDE35304.1 or CDE36905.1